Starch and sucrose metabolism in Azotobacter vinelandii DJ
Subsystem of KBase model GCF_000021045.1, a genome-scale metabolic model of Azotobacter vinelandii DJ. It holds 8 reactions and 8 genes.
The model file names no subsystems; reactions are grouped by the subsystem or pathway that their identifiers have in BiGG, VMH, KEGG or MetaCyc, so a group may be only a fragment of its pathway.

reaction | equation | compartment | EC | gene rule | PMID
rxn02004_c0: Trehalose-6-phosphate phosphohydrolase | H2O + Trehalose 6-phosphate => Phosphate + TRHL | cytosol | 3.1.3.12 | AVIN_RS19290 | -
rxn01134_c0: Maltose alpha-D-glucosylmutase | Maltose <=> TRHL | cytosol | 5.4.99.16 | AVIN_RS12780 | -
rxn05746_c0: Maltodextrin glucosidase (maltotriose) | H2O + Amylotriose <=> D-Glucose + Maltose | cytosol | 2.4.1.8, 3.2.1.20 | AVIN_RS03850 | -
rxn08127_c0: Amylomaltase (maltotetraose) | Maltose + Maltotetraose <=> D-Glucose + Maltopentaose | cytosol | 2.4.1.25, 2.4.1.8, 3.2.1.20 | AVIN_RS11375 | -
rxn08128_c0: Amylomaltase (maltopentaose) | Maltose + Maltopentaose <=> D-Glucose + Maltohexaose | cytosol | 2.4.1.25, 2.4.1.8, 3.2.1.20 | AVIN_RS11375 | -
rxn08126_c0: Amylomaltase (maltotriose) | Maltose + Amylotriose <=> D-Glucose + Maltotetraose | cytosol | 2.4.1.25, 2.4.1.8, 3.2.1.20 | AVIN_RS11375 | -
rxn00022_c0: maltose glucohydrolase | H2O + Maltose => 2 D-Glucose | cytosol | 3.2.1.20 | AVIN_RS03850 or (AVIN_RS01220 and AVIN_RS23520 and AVIN_RS23655) | -
rxn00702_c0: CTP:alpha-D-glucose-1-phosphate cytidylyltransferase | CTP + Glucose-1-phosphate <=> PPi + CDP-glucose | cytosol | 2.7.7.33 | AVIN_RS12685 | -